Alanine and aspartate metabolism in Sarcina nov ERR171270
Subsystem of AGORA2 Sarcina nov ERR171270, a genome-scale metabolic model of Sarcina nov ERR171270, version 2.01. It holds 9 reactions and 16 genes.

- L-alanine + glyoxylate -> Glycine + Pyruvate in the cytosol. Alanine glyoxylate aminotransferase (irreversible) (EC 2.6.1.44), encoded by unknown gene and ERR171270.contigs.RAST.CDS.261.
- L-alanine <-> D-alanine in the cytosol. Alanine Racemase (EC 5.1.1.1), encoded by ERR171270.contigs.RAST.CDS.1526.
- 2 D-alanine + ATP -> ADP + D-Alanyl-D-alanine + proton + hydrogenphosphate in the cytosol. D-alanine--D-alanine ligase (EC 6.3.2.4), no gene assigned.
- N(omega)-(L-Arginino)succinate <-> L-arginine + Fumarate in the cytosol. Argininosuccinate Lyase (EC 4.3.2.1), encoded by ERR171270.contigs.RAST.CDS.403.
- L-aspartate + ATP + L-citrulline -> AMP + N(omega)-(L-Arginino)succinate + proton + Diphosphate in the cytosol. Argininosuccinate Synthase (EC 6.3.4.5), encoded by ERR171270.contigs.RAST.CDS.402.
- L-aspartate + ATP + Ammonium -> AMP + L-asparagine + proton + Diphosphate in the cytosol. asparagine synthetase (EC 6.3.1.1), encoded by ERR171270.contigs.RAST.CDS.1062 or ERR171270.contigs.RAST.CDS.2750.
- L-asparagine + Water -> L-aspartate + Ammonium in the cytosol. L-Asparagine Amidohydrolase / Cyanoamino Acid Metabolism / Nitrogen Metabolism Ec:3.5.1.1 Ec:3.5.1.38, encoded by ERR171270.contigs.RAST.CDS.1840.
- L-aspartate -> Fumarate + Ammonium in the cytosol. L-aspartase (EC 4.3.1.1), encoded by ERR171270.contigs.RAST.CDS.2368.
- 2-Oxoglutarate + L-aspartate <-> L-glutamate + Oxaloacetate in the cytosol. Aspartate Transaminase (EC 2.6.1.1), encoded by ERR171270.contigs.RAST.CDS.3253 or ERR171270.contigs.RAST.CDS.2491 or ERR171270.contigs.RAST.CDS.485 or ERR171270.contigs.RAST.CDS.40 or ERR171270.contigs.RAST.CDS.2954 or ERR171270.contigs.RAST.CDS.368 or ERR171270.contigs.RAST.CDS.2655 or ERR171270.contigs.RAST.CDS.2494.

Genes: ERR171270.contigs.RAST.CDS.261, ERR171270.contigs.RAST.CDS.1526, ERR171270.contigs.RAST.CDS.403, ERR171270.contigs.RAST.CDS.402, ERR171270.contigs.RAST.CDS.1062, ERR171270.contigs.RAST.CDS.2750, ERR171270.contigs.RAST.CDS.2368, ERR171270.contigs.RAST.CDS.3253, ERR171270.contigs.RAST.CDS.2491, ERR171270.contigs.RAST.CDS.485, ERR171270.contigs.RAST.CDS.40, ERR171270.contigs.RAST.CDS.2954, ERR171270.contigs.RAST.CDS.368, ERR171270.contigs.RAST.CDS.2655, ERR171270.contigs.RAST.CDS.2494, ERR171270.contigs.RAST.CDS.1840